Biosynthesis of amino acids - Colwellia sp. PAMC 20917
KEGG pathway coz01230
Organism: Colwellia sp. PAMC 20917 (Prokaryotes > Bacteria > other Gammaproteobacteria > Colwellia)
Genes are placed on KEGG's reference pathway by orthology. The organism may not use every step.
Class: Pathway map

[Valine/isoleucine biosynthesis, pyruvate => valine / 2-oxobutanoate => isoleucine (module M00019, complete in this genome)]
(1) Pyruvate => (S)-2-Acetolactate. (S)-2-Acetolactate + CO2 <=> 2 Pyruvate (R00226, EC 2.2.1.6). Catalysed by acetolactate synthase I/II/III large subunit: A3Q34_02980, A3Q34_10855, A3Q34_19020; acetolactate synthase I/III small subunit: ilvH (A3Q34_02985); acetolactate synthase II small subunit: A3Q34_10860.
(2) (S)-2-Acetolactate <=> 3-Hydroxy-3-methyl-2-oxobutanoic acid (R05071, EC 1.1.1.86). Catalysed by ketol-acid reductoisomerase: A3Q34_10840.
(3) 3-Hydroxy-3-methyl-2-oxobutanoic acid => (R)-2,3-Dihydroxy-3-methylbutanoate. (R)-2,3-Dihydroxy-3-methylbutanoate + NADP+ <=> 3-Hydroxy-3-methyl-2-oxobutanoic acid + NADPH + H+ (R04440, EC 1.1.1.86). Catalysed by ketol-acid reductoisomerase: A3Q34_10840.
Alternative to steps 2-3: (S)-2-Acetolactate => (R)-2,3-Dihydroxy-3-methylbutanoate. (R)-2,3-Dihydroxy-3-methylbutanoate + NADP+ <=> (S)-2-Acetolactate + NADPH + H+ (R04439, EC 1.1.1.86). Catalysed by ketol-acid reductoisomerase: A3Q34_10840.
(4) (R)-2,3-Dihydroxy-3-methylbutanoate => 3-Methyl-2-oxobutanoic acid. (R)-2,3-Dihydroxy-3-methylbutanoate <=> 3-Methyl-2-oxobutanoic acid + H2O (R04441, EC 4.2.1.9). Catalysed by dihydroxy-acid dehydratase: A3Q34_10870.
(5) 3-Methyl-2-oxobutanoic acid <=> L-Valine. L-Valine + 2-Oxoglutarate <=> 3-Methyl-2-oxobutanoic acid + L-Glutamate (R01214, EC 2.6.1.42). Catalysed by branched-chain amino acid aminotransferase: A3Q34_10865.
(6) New starting compound: 2-Oxobutanoate => (S)-2-Aceto-2-hydroxybutanoate. Pyruvate + 2-Oxobutanoate <=> (S)-2-Aceto-2-hydroxybutanoate + CO2 (R08648, EC 2.2.1.6). Catalysed by acetolactate synthase I/II/III large subunit: A3Q34_02980, A3Q34_10855, A3Q34_19020; acetolactate synthase I/III small subunit: ilvH; acetolactate synthase II small subunit: A3Q34_10860.
(7) (S)-2-Aceto-2-hydroxybutanoate <=> (R)-3-Hydroxy-3-methyl-2-oxopentanoate (R05069, EC 1.1.1.86). Catalysed by ketol-acid reductoisomerase: A3Q34_10840.
(8) (R)-3-Hydroxy-3-methyl-2-oxopentanoate => (R)-2,3-Dihydroxy-3-methylpentanoate. (R)-2,3-Dihydroxy-3-methylpentanoate + NADP+ <=> (R)-3-Hydroxy-3-methyl-2-oxopentanoate + NADPH + H+ (R05068, EC 1.1.1.86). Catalysed by ketol-acid reductoisomerase: A3Q34_10840.
(9) (R)-2,3-Dihydroxy-3-methylpentanoate => (S)-3-Methyl-2-oxopentanoic acid. (R)-2,3-Dihydroxy-3-methylpentanoate <=> (S)-3-Methyl-2-oxopentanoic acid + H2O (R05070, EC 4.2.1.9). Catalysed by dihydroxy-acid dehydratase: A3Q34_10870.
(10) (S)-3-Methyl-2-oxopentanoic acid <=> L-Isoleucine. L-Isoleucine + 2-Oxoglutarate <=> (S)-3-Methyl-2-oxopentanoic acid + L-Glutamate (R02199, EC 2.6.1.42). Catalysed by branched-chain amino acid aminotransferase: A3Q34_10865.

[Lysine biosynthesis, succinyl-DAP pathway, aspartate => lysine (module M00016, complete in this genome)]
(1) L-Aspartate => 4-Phospho-L-aspartate. ATP + L-Aspartate <=> ADP + 4-Phospho-L-aspartate (R00480, EC 2.7.2.4). Catalysed by aspartate kinase: A3Q34_19335; bifunctional aspartokinase / homoserine dehydrogenase 1: thrA (A3Q34_07725); bifunctional aspartokinase / homoserine dehydrogenase 2: A3Q34_09190.
(2) 4-Phospho-L-aspartate => L-Aspartate 4-semialdehyde. L-Aspartate 4-semialdehyde + Orthophosphate + NADP+ <=> 4-Phospho-L-aspartate + NADPH + H+ (R02291, EC 1.2.1.11). Catalysed by aspartate-semialdehyde dehydrogenase: A3Q34_04610.
(3) L-Aspartate 4-semialdehyde => (2S,4S)-4-Hydroxy-2,3,4,5-tetrahydrodipicolinate. L-Aspartate 4-semialdehyde + Pyruvate <=> (2S,4S)-4-Hydroxy-2,3,4,5-tetrahydrodipicolinate + H2O (R10147, EC 4.3.3.7). Catalysed by 4-hydroxy-tetrahydrodipicolinate synthase: A3Q34_05525, A3Q34_11620.
(4) (2S,4S)-4-Hydroxy-2,3,4,5-tetrahydrodipicolinate => 2,3,4,5-Tetrahydrodipicolinate. 2,3,4,5-Tetrahydrodipicolinate + NAD+ + H2O <=> (2S,4S)-4-Hydroxy-2,3,4,5-tetrahydrodipicolinate + NADH + H+ (R04198, EC 1.17.1.8). Catalysed by 4-hydroxy-tetrahydrodipicolinate reductase: A3Q34_17345. Alternatively: 2,3,4,5-Tetrahydrodipicolinate + NADP+ + H2O <=> (2S,4S)-4-Hydroxy-2,3,4,5-tetrahydrodipicolinate + NADPH + H+ (R04199, EC 1.17.1.8). Catalysed by 4-hydroxy-tetrahydrodipicolinate reductase: A3Q34_17345.
(5) 2,3,4,5-Tetrahydrodipicolinate => N-Succinyl-2-L-amino-6-oxoheptanedioate. Succinyl-CoA + 2,3,4,5-Tetrahydrodipicolinate + H2O <=> CoA + N-Succinyl-2-L-amino-6-oxoheptanedioate (R04365, EC 2.3.1.117). Catalysed by 2,3,4,5-tetrahydropyridine-2,6-dicarboxylate N-succinyltransferase: dapD (A3Q34_03350), A3Q34_11625.
(6) N-Succinyl-2-L-amino-6-oxoheptanedioate => N-Succinyl-LL-2,6-diaminoheptanedioate. N-Succinyl-LL-2,6-diaminoheptanedioate + 2-Oxoglutarate <=> N-Succinyl-2-L-amino-6-oxoheptanedioate + L-Glutamate (R04475, EC 2.6.1.17). Catalysed by acetylornithine/N-succinyldiaminopimelate aminotransferase: A3Q34_12765.
(7) N-Succinyl-LL-2,6-diaminoheptanedioate => LL-2,6-Diaminoheptanedioate. N-Succinyl-LL-2,6-diaminoheptanedioate + H2O <=> Succinate + LL-2,6-Diaminoheptanedioate (R02734, EC 3.5.1.18). Catalysed by succinyl-diaminopimelate desuccinylase: A3Q34_02310.
(8) LL-2,6-Diaminoheptanedioate <=> meso-2,6-Diaminoheptanedioate (R02735, EC 5.1.1.7). Catalysed by diaminopimelate epimerase: dapF (A3Q34_10740).
(9) meso-2,6-Diaminoheptanedioate => L-Lysine. meso-2,6-Diaminoheptanedioate <=> L-Lysine + CO2 (R00451, EC 4.1.1.20). Catalysed by diaminopimelate decarboxylase: A3Q34_10735.

[Methionine biosynthesis, aspartate => homoserine => methionine (module M00017, complete in this genome)]
(1) L-Aspartate => 4-Phospho-L-aspartate. Reaction R00480 (A3Q34_19335, thrA, A3Q34_09190), as in step 1 of module M00016.
(2) 4-Phospho-L-aspartate => L-Aspartate 4-semialdehyde. Reaction R02291 (A3Q34_04610), as in step 2 of module M00016.
(3) L-Aspartate 4-semialdehyde => L-Homoserine. L-Homoserine + NAD+ <=> L-Aspartate 4-semialdehyde + NADH + H+ (R01773, EC 1.1.1.3). Catalysed by bifunctional aspartokinase / homoserine dehydrogenase 1: thrA; bifunctional aspartokinase / homoserine dehydrogenase 2: A3Q34_09190. Alternatively: L-Homoserine + NADP+ <=> L-Aspartate 4-semialdehyde + NADPH + H+ (R01775, EC 1.1.1.3). Catalysed by bifunctional aspartokinase / homoserine dehydrogenase 1: thrA; bifunctional aspartokinase / homoserine dehydrogenase 2: A3Q34_09190.
(4) L-Homoserine => O-Succinyl-L-homoserine. Succinyl-CoA + L-Homoserine <=> CoA + O-Succinyl-L-homoserine (R01777, EC 2.3.1.46). Catalysed by homoserine O-succinyltransferase/O-acetyltransferase: A3Q34_05770.
(5) O-Succinyl-L-homoserine => L-Cystathionine. O-Succinyl-L-homoserine + L-Cysteine <=> L-Cystathionine + Succinate (R03260, EC 2.5.1.48). Catalysed by cystathionine gamma-synthase: A3Q34_09195.
(6) From the product of step 3: L-Homoserine => O-Phospho-L-homoserine. ATP + L-Homoserine <=> ADP + O-Phospho-L-homoserine (R01771, EC 2.7.1.39). Catalysed by homoserine kinase: A3Q34_07730.
(7) O-Phospho-L-homoserine => L-Cystathionine. Reaction R13363. No gene is listed for this step.
(8) L-Cystathionine => L-Homocysteine. L-Cystathionine + H2O <=> L-Homocysteine + Ammonia + Pyruvate (R01286, EC 4.4.1.13). Catalysed by cysteine-S-conjugate beta-lyase: A3Q34_01275.
(9) L-Homocysteine => L-Methionine. 5-Methyltetrahydrofolate + L-Homocysteine <=> Tetrahydrofolate + L-Methionine (R00946, EC 2.1.1.13). Catalysed by 5-methyltetrahydrofolate--homocysteine methyltransferase: A3Q34_05765. Alternatively: 5-Methyltetrahydropteroyltri-L-glutamate + L-Homocysteine <=> Tetrahydropteroyltri-L-glutamate + L-Methionine (R04405, EC 2.1.1.14). Catalysed by 5-methyltetrahydropteroyltriglutamate--homocysteine methyltransferase: A3Q34_08070.

[Histidine biosynthesis, PRPP => histidine (module M00026, complete in this genome)]
(1) 5-Phospho-alpha-D-ribose 1-diphosphate => 1-(5-Phospho-D-ribosyl)-ATP. 1-(5-Phospho-D-ribosyl)-ATP + Diphosphate <=> ATP + 5-Phospho-alpha-D-ribose 1-diphosphate (R01071, EC 2.4.2.17). Catalysed by ATP phosphoribosyltransferase: hisG (A3Q34_15825).
(2) 1-(5-Phospho-D-ribosyl)-ATP => Phosphoribosyl-AMP. 1-(5-Phospho-D-ribosyl)-ATP + H2O <=> Phosphoribosyl-AMP + Diphosphate (R04035, EC 3.6.1.31). Catalysed by phosphoribosyl-AMP cyclohydrolase / phosphoribosyl-ATP pyrophosphohydrolase: A3Q34_15790.
(3) Phosphoribosyl-AMP => 5-(5-Phospho-D-ribosylaminoformimino)-1-(5-phosphoribosyl)-imidazole-4-carboxamide. Phosphoribosyl-AMP + H2O <=> 5-(5-Phospho-D-ribosylaminoformimino)-1-(5-phosphoribosyl)-imidazole-4-carboxamide (R04037, EC 3.5.4.19). Catalysed by phosphoribosyl-AMP cyclohydrolase / phosphoribosyl-ATP pyrophosphohydrolase: A3Q34_15790.
(4) 5-(5-Phospho-D-ribosylaminoformimino)-1-(5-phosphoribosyl)-imidazole-4-carboxamide <=> N-(5'-Phospho-D-1'-ribulosylformimino)-5-amino-1-(5''-phospho-D-ribosyl)-4-imidazolecarboxamide (R04640, EC 5.3.1.16). Catalysed by phosphoribosylformimino-5-aminoimidazole carboxamide ribotide isomerase: A3Q34_15800.
(5) N-(5'-Phospho-D-1'-ribulosylformimino)-5-amino-1-(5''-phospho-D-ribosyl)-4-imidazolecarboxamide => D-erythro-1-(Imidazol-4-yl)glycerol 3-phosphate. N-(5'-Phospho-D-1'-ribulosylformimino)-5-amino-1-(5''-phospho-D-ribosyl)-4-imidazolecarboxamide + L-Glutamine <=> D-erythro-1-(Imidazol-4-yl)glycerol 3-phosphate + 1-(5'-Phosphoribosyl)-5-amino-4-imidazolecarboxamide + L-Glutamate (R04558, EC 4.3.2.10). Catalysed by imidazole glycerol-phosphate synthase subunit HisF: A3Q34_15795; imidazole glycerol-phosphate synthase subunit HisH: A3Q34_15805.
(6) D-erythro-1-(Imidazol-4-yl)glycerol 3-phosphate => 3-(Imidazol-4-yl)-2-oxopropyl phosphate. D-erythro-1-(Imidazol-4-yl)glycerol 3-phosphate <=> 3-(Imidazol-4-yl)-2-oxopropyl phosphate + H2O (R03457, EC 4.2.1.19). Catalysed by imidazoleglycerol-phosphate dehydratase / histidinol-phosphatase: A3Q34_15810.
(7) 3-(Imidazol-4-yl)-2-oxopropyl phosphate => L-Histidinol phosphate. L-Histidinol phosphate + 2-Oxoglutarate <=> 3-(Imidazol-4-yl)-2-oxopropyl phosphate + L-Glutamate (R03243, EC 2.6.1.9). Catalysed by histidinol-phosphate aminotransferase: A3Q34_15815.
(8) L-Histidinol phosphate => L-Histidinol. L-Histidinol phosphate + H2O <=> L-Histidinol + Orthophosphate (R03013, EC 3.1.3.15). Catalysed by imidazoleglycerol-phosphate dehydratase / histidinol-phosphatase: A3Q34_15810.
(9) L-Histidinol => L-Histidinal. L-Histidinol + NAD+ <=> L-Histidinal + NADH + H+ (R03012, EC 1.1.1.23). Catalysed by histidinol dehydrogenase: hisD (A3Q34_15820).
(10) L-Histidinal => L-Histidine. L-Histidinal + H2O + NAD+ <=> L-Histidine + NADH + H+ (R01163, EC 1.1.1.23). Catalysed by histidinol dehydrogenase: hisD.

[Shikimate pathway, phosphoenolpyruvate + erythrose-4P => chorismate (module M00022, complete in this genome)]
(1) Phosphoenolpyruvate + D-Erythrose 4-phosphate => 2-Dehydro-3-deoxy-D-arabino-heptonate 7-phosphate. Phosphoenolpyruvate + D-Erythrose 4-phosphate + H2O <=> 2-Dehydro-3-deoxy-D-arabino-heptonate 7-phosphate + Orthophosphate (R01826, EC 2.5.1.54). Catalysed by 3-deoxy-7-phosphoheptulonate synthase: A3Q34_00920, A3Q34_01250, A3Q34_07095.
(2) 2-Dehydro-3-deoxy-D-arabino-heptonate 7-phosphate => 3-Dehydroquinate. 2-Dehydro-3-deoxy-D-arabino-heptonate 7-phosphate <=> 3-Dehydroquinate + Orthophosphate (R03083, EC 4.2.3.4). Catalysed by 3-dehydroquinate synthase: A3Q34_12455.
(3) 3-Dehydroquinate => 3-Dehydroshikimate. 3-Dehydroquinate <=> 3-Dehydroshikimate + H2O (R03084, EC 4.2.1.10). Catalysed by 3-dehydroquinate dehydratase II: A3Q34_08140.
(4) 3-Dehydroshikimate => Shikimate. Shikimate + NADP+ <=> 3-Dehydroshikimate + NADPH + H+ (R02413, EC 1.1.1.25). Catalysed by shikimate dehydrogenase: A3Q34_10255.
(5) Shikimate => Shikimate 3-phosphate. ATP + Shikimate <=> ADP + Shikimate 3-phosphate (R02412, EC 2.7.1.71). Catalysed by shikimate kinase: aroK (A3Q34_12450).
(6) Shikimate 3-phosphate => 5-O-(1-Carboxyvinyl)-3-phosphoshikimate. Phosphoenolpyruvate + Shikimate 3-phosphate <=> Orthophosphate + 5-O-(1-Carboxyvinyl)-3-phosphoshikimate (R03460, EC 2.5.1.19). Catalysed by 3-phosphoshikimate 1-carboxyvinyltransferase: A3Q34_02050.
(7) 5-O-(1-Carboxyvinyl)-3-phosphoshikimate => Chorismate. 5-O-(1-Carboxyvinyl)-3-phosphoshikimate <=> Chorismate + Orthophosphate (R01714, EC 4.2.3.5). Catalysed by chorismate synthase: A3Q34_14990.

[Tryptophan biosynthesis, chorismate => tryptophan (module M00023, complete in this genome)]
(1) Chorismate => Anthranilate. Chorismate + Ammonia <=> Anthranilate + Pyruvate + H2O (R00985, EC 4.1.3.27). Catalysed by anthranilate synthase component I: A3Q34_03045; anthranilate synthase component II: A3Q34_03050. Alternatively: Chorismate + L-Glutamine <=> Anthranilate + Pyruvate + L-Glutamate (R00986, EC 4.1.3.27). Catalysed by anthranilate synthase component I: A3Q34_03045; anthranilate synthase component II: A3Q34_03050.
(2) Anthranilate => N-(5-Phospho-D-ribosyl)anthranilate. N-(5-Phospho-D-ribosyl)anthranilate + Diphosphate <=> Anthranilate + 5-Phospho-alpha-D-ribose 1-diphosphate (R01073, EC 2.4.2.18). Catalysed by anthranilate phosphoribosyltransferase: A3Q34_03055.
(3) N-(5-Phospho-D-ribosyl)anthranilate <=> 1-(2-Carboxyphenylamino)-1-deoxy-D-ribulose 5-phosphate (R03509, EC 5.3.1.24). Catalysed by indole-3-glycerol phosphate synthase / phosphoribosylanthranilate isomerase: A3Q34_03060.
(4) 1-(2-Carboxyphenylamino)-1-deoxy-D-ribulose 5-phosphate => Indoleglycerol phosphate. 1-(2-Carboxyphenylamino)-1-deoxy-D-ribulose 5-phosphate <=> Indoleglycerol phosphate + CO2 + H2O (R03508, EC 4.1.1.48). Catalysed by indole-3-glycerol phosphate synthase / phosphoribosylanthranilate isomerase: A3Q34_03060.
(5) Indoleglycerol phosphate => L-Tryptophan. L-Serine + Indoleglycerol phosphate <=> L-Tryptophan + D-Glyceraldehyde 3-phosphate + H2O (R02722, EC 4.2.1.20). Catalysed by tryptophan synthase alpha chain: A3Q34_03070; tryptophan synthase beta chain: A3Q34_03065.

[Glycolysis, core module involving three-carbon compounds (module M00002, complete in this genome)]
(1) Glycerone phosphate <=> D-Glyceraldehyde 3-phosphate. D-Glyceraldehyde 3-phosphate <=> Glycerone phosphate (R01015, EC 5.3.1.1). Catalysed by triosephosphate isomerase (TIM): A3Q34_01980.
(2) D-Glyceraldehyde 3-phosphate <=> 3-Phospho-D-glyceroyl phosphate. D-Glyceraldehyde 3-phosphate + Orthophosphate + NAD+ <=> 3-Phospho-D-glyceroyl phosphate + NADH + H+ (R01061, EC 1.2.1.12). Catalysed by glyceraldehyde 3-phosphate dehydrogenase (phosphorylating): A3Q34_01330, A3Q34_01350.
(3) 3-Phospho-D-glyceroyl phosphate <=> 3-Phospho-D-glycerate. ATP + 3-Phospho-D-glycerate <=> ADP + 3-Phospho-D-glyceroyl phosphate (R01512, EC 2.7.2.3). Catalysed by phosphoglycerate kinase: A3Q34_07485.
(4) 3-Phospho-D-glycerate <=> 2-Phospho-D-glycerate. 2-Phospho-D-glycerate <=> 3-Phospho-D-glycerate (R01518, EC 5.4.2.12). Catalysed by 2,3-bisphosphoglycerate-independent phosphoglycerate mutase: A3Q34_09370.
(5) 2-Phospho-D-glycerate <=> Phosphoenolpyruvate. 2-Phospho-D-glycerate <=> Phosphoenolpyruvate + H2O (R00658, EC 4.2.1.11). Catalysed by enolase 1/2/3: eno (A3Q34_05925).
(6) Phosphoenolpyruvate => Pyruvate. ATP + Pyruvate <=> ADP + Phosphoenolpyruvate (R00200, EC 2.7.1.40). Catalysed by pyruvate kinase: A3Q34_01385.

[Ornithine biosynthesis, glutamate => ornithine (module M00028, complete in this genome)]
(1) L-Glutamate => N-Acetyl-L-glutamate. Acetyl-CoA + L-Glutamate <=> CoA + N-Acetyl-L-glutamate (R00259, EC 2.3.1.1). Catalysed by argininosuccinate lyase / amino-acid N-acetyltransferase: A3Q34_12330; amino-acid N-acetyltransferase: A3Q34_12335.
(2) N-Acetyl-L-glutamate => N-Acetyl-L-glutamate 5-phosphate. ATP + N-Acetyl-L-glutamate <=> ADP + N-Acetyl-L-glutamate 5-phosphate (R02649, EC 2.7.2.8). Catalysed by acetylglutamate kinase: A3Q34_12315.
(3) N-Acetyl-L-glutamate 5-phosphate => N-Acetyl-L-glutamate 5-semialdehyde. N-Acetyl-L-glutamate 5-semialdehyde + Orthophosphate + NADP+ <=> N-Acetyl-L-glutamate 5-phosphate + NADPH + H+ (R03443, EC 1.2.1.38). Catalysed by N-acetyl-gamma-glutamyl-phosphate reductase: A3Q34_12310.
(4) N-Acetyl-L-glutamate 5-semialdehyde => N-Acetylornithine. N-Acetylornithine + 2-Oxoglutarate <=> N-Acetyl-L-glutamate 5-semialdehyde + L-Glutamate (R02283, EC 2.6.1.11). Catalysed by acetylornithine/N-succinyldiaminopimelate aminotransferase: A3Q34_12765.
(5) N-Acetylornithine => L-Ornithine. N-Acetylornithine + H2O <=> Acetate + L-Ornithine (R00669, EC 3.5.1.16). Catalysed by acetylornithine deacetylase: A3Q34_12305.

[Pentose phosphate pathway, non-oxidative phase, fructose-6P => ribose-5P (module M00007, complete in this genome)]
(1) D-Fructose 6-phosphate + D-Glyceraldehyde 3-phosphate <=> D-Erythrose 4-phosphate + D-Xylulose 5-phosphate (R01067, EC 2.2.1.1). Catalysed by transketolase: A3Q34_07475.
(2) D-Erythrose 4-phosphate + D-Fructose 6-phosphate <=> Sedoheptulose 7-phosphate + D-Glyceraldehyde 3-phosphate. Sedoheptulose 7-phosphate + D-Glyceraldehyde 3-phosphate <=> D-Erythrose 4-phosphate + D-Fructose 6-phosphate (R08575, EC 2.2.1.2). Catalysed by transaldolase: A3Q34_06710, A3Q34_19290.
(3) Sedoheptulose 7-phosphate + D-Glyceraldehyde 3-phosphate <=> D-Ribose 5-phosphate + D-Xylulose 5-phosphate (R01641, EC 2.2.1.1). Catalysed by transketolase: A3Q34_07475.
(4) D-Xylulose 5-phosphate <=> D-Ribulose 5-phosphate. D-Ribulose 5-phosphate <=> D-Xylulose 5-phosphate (R01529, EC 5.1.3.1). Catalysed by ribulose-phosphate 3-epimerase: A3Q34_12490.
(5) D-Ribulose 5-phosphate <=> D-Ribose 5-phosphate. D-Ribose 5-phosphate <=> D-Ribulose 5-phosphate (R01056, EC 5.3.1.6). Catalysed by ribose 5-phosphate isomerase A: A3Q34_06285.

[Citrate cycle, first carbon oxidation, oxaloacetate => 2-oxoglutarate (module M00010, complete in this genome)]
(1) Oxaloacetate + Acetyl-CoA => Citrate. Citrate + CoA <=> Acetyl-CoA + H2O + Oxaloacetate (R00351, EC 2.3.3.1, 2.3.3.5). Catalysed by citrate synthase: gltA (A3Q34_15630); 2-methylcitrate synthase: A3Q34_17500.
(2) Citrate => Isocitrate. Citrate <=> cis-Aconitate + H2O (R01325, EC 4.2.1.3). Catalysed by aconitate hydratase 2 / 2-methylisocitrate dehydratase: A3Q34_13405; aconitate hydratase A / 2-methylisocitrate dehydratase: acnA (A3Q34_00195). Then: Isocitrate <=> cis-Aconitate + H2O (R01900, EC 4.2.1.3). Catalysed by aconitate hydratase 2 / 2-methylisocitrate dehydratase: A3Q34_13405; aconitate hydratase A / 2-methylisocitrate dehydratase: acnA. Alternatively: Citrate <=> Isocitrate (R01324, EC 4.2.1.3). Catalysed by aconitate hydratase 2 / 2-methylisocitrate dehydratase: A3Q34_13405; aconitate hydratase A / 2-methylisocitrate dehydratase: acnA.
(3) Isocitrate => 2-Oxoglutarate. Isocitrate + NADP+ <=> Oxalosuccinate + NADPH + H+ (R01899, EC 1.1.1.42). Catalysed by isocitrate dehydrogenase: A3Q34_00475, A3Q34_00485. Then: Oxalosuccinate <=> 2-Oxoglutarate + CO2 (R00268, EC 1.1.1.42). Catalysed by isocitrate dehydrogenase: A3Q34_00475, A3Q34_00485. Alternatively: Isocitrate + NADP+ <=> 2-Oxoglutarate + CO2 + NADPH + H+ (R00267, EC 1.1.1.42). Catalysed by isocitrate dehydrogenase: A3Q34_00475, A3Q34_00485. Alternatively: Isocitrate + NAD+ <=> 2-Oxoglutarate + CO2 + NADH + H+ (R00709, EC 1.1.1.41). Catalysed by isocitrate dehydrogenase (NAD+): A3Q34_15910.

[Proline biosynthesis, glutamate => proline (module M00015, complete in this genome)]
(1) L-Glutamate => L-Glutamyl 5-phosphate. ATP + L-Glutamate <=> ADP + L-Glutamyl 5-phosphate (R00239, EC 2.7.2.11). Catalysed by glutamate 5-kinase: A3Q34_10825, A3Q34_13335.
(2) L-Glutamyl 5-phosphate => L-Glutamate 5-semialdehyde. L-Glutamate 5-semialdehyde + Orthophosphate + NADP+ <=> L-Glutamyl 5-phosphate + NADPH + H+ (R03313, EC 1.2.1.41). Catalysed by glutamate-5-semialdehyde dehydrogenase: proA (A3Q34_13325).
(3) L-Glutamate 5-semialdehyde => (S)-1-Pyrroline-5-carboxylate. L-Glutamate 5-semialdehyde <=> (S)-1-Pyrroline-5-carboxylate + H2O (R03314). Non-enzymatic.
(4) (S)-1-Pyrroline-5-carboxylate => L-Proline. L-Proline + NADP+ <=> (S)-1-Pyrroline-5-carboxylate + NADPH + H+ (R01251, EC 1.5.1.2). Catalysed by pyrroline-5-carboxylate reductase: A3Q34_04440, A3Q34_13330.

[Arginine biosynthesis, ornithine => arginine (module M00844, complete in this genome)]
(1) Carbamoyl phosphate + L-Ornithine => L-Citrulline. Carbamoyl phosphate + L-Ornithine <=> Orthophosphate + L-Citrulline (R01398, EC 2.1.3.3). Catalysed by ornithine carbamoyltransferase: A3Q34_12320.
(2) L-Citrulline + L-Aspartate => N-(L-Arginino)succinate. ATP + L-Citrulline + L-Aspartate <=> AMP + Diphosphate + N-(L-Arginino)succinate (R01954, EC 6.3.4.5). Catalysed by argininosuccinate synthase: A3Q34_12325.
(3) N-(L-Arginino)succinate => L-Arginine + Fumarate. N-(L-Arginino)succinate <=> Fumarate + L-Arginine (R01086, EC 4.3.2.1). Catalysed by argininosuccinate lyase / amino-acid N-acetyltransferase: A3Q34_12330.

[Cysteine biosynthesis, serine => cysteine (module M00021, complete in this genome)]
(1) L-Serine => O-Acetyl-L-serine. L-Serine + Acetyl-CoA <=> O-Acetyl-L-serine + CoA (R00586, EC 2.3.1.30). Catalysed by serine O-acetyltransferase: A3Q34_09520, A3Q34_15015.
(2) O-Acetyl-L-serine + Hydrogen sulfide => L-Cysteine. O-Acetyl-L-serine + Hydrogen sulfide <=> L-Cysteine + Acetate (R00897, EC 2.5.1.47). Catalysed by cysteine synthase: A3Q34_02620.

[Phenylalanine biosynthesis, chorismate => phenylpyruvate => phenylalanine (module M00024, partly present)]
(1) Chorismate <=> Prephenate (R01715, EC 5.4.99.5). Catalysed by chorismate mutase / prephenate dehydratase: pheA (A3Q34_14165); chorismate mutase / prephenate dehydrogenase: tyrA (A3Q34_07090).
(2) Prephenate => Phenylpyruvate. Prephenate <=> Phenylpyruvate + H2O + CO2 (R01373, EC 4.2.1.51). Catalysed by chorismate mutase / prephenate dehydratase: pheA.
(3) Phenylpyruvate => L-Phenylalanine. L-Phenylalanine + 2-Oxoglutarate <=> Phenylpyruvate + L-Glutamate (R00694, EC 2.6.1.1, 2.6.1.9). Catalysed by aspartate aminotransferase: A3Q34_09910; histidinol-phosphate aminotransferase: A3Q34_15815.

[Tyrosine biosynthesis, chorismate => HPP => tyrosine (module M00025, partly present)]
(1) Chorismate => Prephenate. Reaction R01715 (pheA, tyrA), as in step 1 of module M00024.
(2) Prephenate => 3-(4-Hydroxyphenyl)pyruvate. Prephenate + NAD+ <=> 3-(4-Hydroxyphenyl)pyruvate + CO2 + NADH + H+ (R01728, EC 1.3.1.12). Catalysed by chorismate mutase / prephenate dehydrogenase: tyrA.
(3) 3-(4-Hydroxyphenyl)pyruvate => L-Tyrosine. L-Tyrosine + 2-Oxoglutarate <=> 3-(4-Hydroxyphenyl)pyruvate + L-Glutamate (R00734, EC 2.6.1.1, 2.6.1.9). Catalysed by aspartate aminotransferase: A3Q34_09910; histidinol-phosphate aminotransferase: A3Q34_15815.

[Isoleucine biosynthesis, pyruvate => 2-oxobutanoate (module M00535, partly present)]
(1) Pyruvate => (R)-2-Methylmalate. Reaction R07399. No gene is listed for this step.
(2) (R)-2-Methylmalate => 2-Methylmaleate. (R)-2-Methylmalate <=> 2-Methylmaleate + H2O (R03896, EC 4.2.1.35). Catalysed by 3-isopropylmalate/(R)-2-methylmalate dehydratase large subunit: A3Q34_06350; 3-isopropylmalate/(R)-2-methylmalate dehydratase small subunit: leuD (A3Q34_06355).
(3) 2-Methylmaleate => D-erythro-3-Methylmalate. 2-Methylmaleate + H2O <=> D-erythro-3-Methylmalate (R03898, EC 4.2.1.35). Catalysed by 3-isopropylmalate/(R)-2-methylmalate dehydratase large subunit: A3Q34_06350; 3-isopropylmalate/(R)-2-methylmalate dehydratase small subunit: leuD.
(4) D-erythro-3-Methylmalate => 2-Oxobutanoate. 2-Oxobutanoate + CO2 + NADH + H+ <=> D-erythro-3-Methylmalate + NAD+ (R00994, EC 1.1.1.85). Catalysed by 3-isopropylmalate dehydrogenase: A3Q34_06345.

[Serine biosynthesis, glycerate-3P => serine (module M00020, partly present)]
(1) 3-Phospho-D-glycerate <=> 3-Phosphonooxypyruvate. 3-Phospho-D-glycerate + NAD+ <=> 3-Phosphonooxypyruvate + NADH + H+ (R01513, EC 1.1.1.95). Catalysed by D-3-phosphoglycerate dehydrogenase / 2-oxoglutarate reductase: A3Q34_06290.
(2) 3-Phosphonooxypyruvate <=> O-Phospho-L-serine. O-Phospho-L-serine + 2-Oxoglutarate <=> 3-Phosphonooxypyruvate + L-Glutamate (R04173, EC 2.6.1.52). Catalysed by phosphoserine aminotransferase: A3Q34_02055.
(3) O-Phospho-L-serine => L-Serine. Reaction R00582. No gene is listed for this step.

[Formaldehyde assimilation, ribulose monophosphate pathway (module M00345, partly present)]
(1) D-Ribulose 5-phosphate + Formaldehyde <=> D-arabino-Hex-3-ulose 6-phosphate. Reaction R05338. No gene is listed for this step.
(2) D-arabino-Hex-3-ulose 6-phosphate <=> D-Fructose 6-phosphate. Reaction R05339. No gene is listed for this step.
(3) D-Fructose 6-phosphate <=> D-Fructose 1,6-bisphosphate. ATP + D-Fructose 6-phosphate <=> ADP + D-Fructose 1,6-bisphosphate (R00756, EC 2.7.1.11). Catalysed by 6-phosphofructokinase 1: A3Q34_01390.
(4) D-Fructose 1,6-bisphosphate <=> D-Glyceraldehyde 3-phosphate. D-Fructose 1,6-bisphosphate <=> Glycerone phosphate + D-Glyceraldehyde 3-phosphate (R01068, EC 4.1.2.13). Catalysed by fructose-bisphosphate aldolase, class II: A3Q34_07490, A3Q34_10545.

[Further reactions]
N-Acetyl-L-citrulline => L-Citrulline. N-Acetyl-L-citrulline + H2O <=> Acetate + L-Citrulline (R09107, EC 3.5.1.16). Catalysed by acetylornithine deacetylase: A3Q34_12305.
L-Threonine => 2-Oxobutanoate. L-Threonine <=> 2-Oxobutanoate + Ammonia (R00996, EC 4.3.1.19). Catalysed by threonine dehydratase: A3Q34_10875.
L-Methionine => S-Adenosyl-L-methionine. Orthophosphate + Diphosphate + S-Adenosyl-L-methionine <=> ATP + L-Methionine + H2O (R00177, EC 2.5.1.6). Catalysed by S-adenosylmethionine synthetase: A3Q34_04395.
S-Adenosyl-L-homocysteine => S-Ribosyl-L-homocysteine. S-Adenosyl-L-homocysteine + H2O <=> S-Ribosyl-L-homocysteine + Adenine (R00194, EC 3.2.2.9). Catalysed by adenosylhomocysteine nucleosidase: A3Q34_12250.
O-Phospho-L-homoserine => L-Threonine. O-Phospho-L-homoserine + H2O <=> L-Threonine + Orthophosphate (R01466, EC 4.2.3.1). Catalysed by threonine synthase: A3Q34_07735.
L-Arogenate => L-Phenylalanine. L-Arogenate <=> L-Phenylalanine + H2O + CO2 (R00691, EC 4.2.1.51). Catalysed by chorismate mutase / prephenate dehydratase: pheA.
D-Ribose 5-phosphate => 5-Phospho-alpha-D-ribose 1-diphosphate. ATP + D-Ribose 5-phosphate <=> AMP + 5-Phospho-alpha-D-ribose 1-diphosphate (R01049, EC 2.7.6.1). Catalysed by ribose-phosphate pyrophosphokinase: A3Q34_15440.
3-Methyl-2-oxobutanoic acid => alpha-Isopropylmalate. alpha-Isopropylmalate + CoA <=> Acetyl-CoA + 3-Methyl-2-oxobutanoic acid + H2O (R01213, EC 2.3.3.13). Catalysed by 2-isopropylmalate synthase: A3Q34_06340.
alpha-Isopropylmalate => (2R,3S)-3-Isopropylmalate. (2R,3S)-3-Isopropylmalate <=> alpha-Isopropylmalate (R10170, EC 4.2.1.33). Catalysed by 3-isopropylmalate/(R)-2-methylmalate dehydratase large subunit: A3Q34_06350; 3-isopropylmalate/(R)-2-methylmalate dehydratase small subunit: leuD.
(2R,3S)-3-Isopropylmalate => 4-Methyl-2-oxopentanoate. (2R,3S)-3-Isopropylmalate + NAD+ <=> 4-Methyl-2-oxopentanoate + CO2 + NADH + H+ (R10052, EC 1.1.1.85). Catalysed by 3-isopropylmalate dehydrogenase: A3Q34_06345.
L-Aspartate <=> Oxaloacetate. L-Aspartate + 2-Oxoglutarate <=> Oxaloacetate + L-Glutamate (R00355, EC 2.6.1.1). Catalysed by aspartate aminotransferase: A3Q34_09910.
L-Aspartate => L-Asparagine. ATP + L-Aspartate + L-Glutamine + H2O <=> AMP + Diphosphate + L-Asparagine + L-Glutamate (R00578, EC 6.3.5.4). Catalysed by asparagine synthase (glutamine-hydrolysing): A3Q34_09455, asnB (A3Q34_18540).
L-Glutamate => L-Glutamine. ATP + L-Glutamate + Ammonia <=> ADP + Orthophosphate + L-Glutamine (R00253, EC 6.3.1.2). Catalysed by glutamine synthetase: glnA (A3Q34_08840).
L-Glutamine => L-Glutamate. 2 L-Glutamate + NADP+ <=> L-Glutamine + 2-Oxoglutarate + NADPH + H+ (R00114, EC 1.4.1.13). Catalysed by glutamate synthase (NADPH) large chain: gltB (A3Q34_11585); glutamate synthase (NADPH) small chain: A3Q34_11580.
L-Threonine <=> Glycine. L-Threonine <=> Glycine + Acetaldehyde (R00751, EC 4.1.2.48). Catalysed by threonine aldolase: A3Q34_07015.
Glycine <=> L-Serine. 5,10-Methylenetetrahydrofolate + Glycine + H2O <=> Tetrahydrofolate + L-Serine (R00945, EC 2.1.2.1). Catalysed by glycine hydroxymethyltransferase: glyA (A3Q34_13690).
L-Serine => Pyruvate. L-Serine <=> Pyruvate + Ammonia (R00220, EC 4.3.1.17, 4.3.1.19). Catalysed by L-serine dehydratase: A3Q34_03190; threonine dehydratase: A3Q34_10875.
2-Oxoglutarate <=> L-Glutamate. L-Alanine + 2-Oxoglutarate <=> Pyruvate + L-Glutamate (R00258, EC 2.6.1.2). Catalysed by alanine-synthesizing transaminase: A3Q34_02935.
(S)-1-Pyrroline-5-carboxylate => L-Proline. L-Proline + NAD+ <=> (S)-1-Pyrroline-5-carboxylate + NADH + H+ (R01248, EC 1.5.1.2). Catalysed by pyrroline-5-carboxylate reductase: A3Q34_04440, A3Q34_13330.
O-Phospho-L-serine => L-Cysteine. O-Phospho-L-serine + Hydrogen sulfide <=> L-Cysteine + Orthophosphate (R07274, EC 2.5.1.47). Catalysed by cysteine synthase: A3Q34_02620.
L-Phenylalanine => L-Tyrosine. Tetrahydrobiopterin + L-Phenylalanine + Oxygen <=> Dihydrobiopterin + L-Tyrosine + H2O (R01795, EC 1.14.16.1). Catalysed by phenylalanine-4-hydroxylase: phhA (A3Q34_03565).
L-Histidinol => L-Histidine. L-Histidinol + 2 NAD+ + H2O <=> L-Histidine + 2 NADH + 2 H+ (R01158, EC 1.1.1.23). Catalysed by histidinol dehydrogenase: hisD.
L-Leucine <=> 4-Methyl-2-oxopentanoate. L-Leucine + 2-Oxoglutarate <=> 4-Methyl-2-oxopentanoate + L-Glutamate (R01090, EC 2.6.1.42). Catalysed by branched-chain amino acid aminotransferase: A3Q34_10865.

[Modules complete in this genome]
Valine/isoleucine biosynthesis, pyruvate => valine / 2-oxobutanoate => isoleucine (M00019)
Cysteine biosynthesis, serine => cysteine (M00021)
Shikimate pathway, phosphoenolpyruvate + erythrose-4P => chorismate (M00022)
Tryptophan biosynthesis, chorismate => tryptophan (M00023)
Histidine biosynthesis, PRPP => histidine (M00026)
Ornithine biosynthesis, glutamate => ornithine (M00028)
Citrate cycle, first carbon oxidation, oxaloacetate => 2-oxoglutarate (M00010)
Glycolysis, core module involving three-carbon compounds (M00002)
PRPP biosynthesis, ribose-5P => PRPP (M00005)
Pentose phosphate pathway, non-oxidative phase, fructose-6P => ribose-5P (M00007)
Proline biosynthesis, glutamate => proline (M00015)
Lysine biosynthesis, succinyl-DAP pathway, aspartate => lysine (M00016)
Methionine biosynthesis, aspartate => homoserine => methionine (M00017)
Threonine biosynthesis, aspartate => homoserine => threonine (M00018)
Isoleucine biosynthesis, threonine => 2-oxobutanoate => isoleucine (M00570)
Leucine biosynthesis, 2-oxoisovalerate => 2-oxoisocaproate (M00432)
Arginine biosynthesis, ornithine => arginine (M00844)
